Pathway: Nucleotide metabolism - Hahella chejuensis
KEGG pathway hch01232
Organism: Hahella chejuensis (Prokaryotes > Bacteria > other Gammaproteobacteria > Hahella)
The steps and any description are KEGG's general ones. This genome's genes are matched to them by orthology.
Class: Pathway map

Deoxyribonucleotide biosynthesis, ADP/GDP/CDP/UDP => dATP/dGTP/dCTP/dUTP (module M00053, complete in this genome):
Step 1: ADP => dADP. dADP + Thioredoxin disulfide + H2O <=> Thioredoxin + ADP (R02017, EC 1.17.4.1). Catalysed by ribonucleoside-diphosphate reductase alpha chain: HCH_04895, HCH_06929; ribonucleoside-diphosphate reductase beta chain: HCH_06928.
Step 2: dADP <=> dATP. ATP + dADP <=> ADP + dATP (R01137, EC 2.7.4.6). Catalysed by nucleoside-diphosphate kinase: ndk (HCH_04460).
Step 3: New starting compound: GDP => dGDP. dGDP + Thioredoxin disulfide + H2O <=> GDP + Thioredoxin (R02019, EC 1.17.4.1). Catalysed by ribonucleoside-diphosphate reductase alpha chain: HCH_04895, HCH_06929; ribonucleoside-diphosphate reductase beta chain: HCH_06928.
Step 4: dGDP <=> dGTP. ATP + dGDP <=> ADP + dGTP (R01857, EC 2.7.4.6). Catalysed by nucleoside-diphosphate kinase: ndk.
Step 5: New starting compound: CDP => dCDP. dCDP + Thioredoxin disulfide + H2O <=> Thioredoxin + CDP (R02024, EC 1.17.4.1). Catalysed by ribonucleoside-diphosphate reductase alpha chain: HCH_04895, HCH_06929; ribonucleoside-diphosphate reductase beta chain: HCH_06928.
Step 6: dCDP <=> dCTP. ATP + dCDP <=> ADP + dCTP (R02326, EC 2.7.4.6). Catalysed by nucleoside-diphosphate kinase: ndk.
Step 7: New starting compound: UDP <=> dUDP. dUDP + Thioredoxin disulfide + H2O <=> Thioredoxin + UDP (R02018, EC 1.17.4.1). Catalysed by ribonucleoside-diphosphate reductase alpha chain: HCH_04895, HCH_06929; ribonucleoside-diphosphate reductase beta chain: HCH_06928.
Step 8: dUDP <=> dUTP. ATP + dUDP <=> ADP + dUTP (R02331, EC 2.7.4.6). Catalysed by nucleoside-diphosphate kinase: ndk.

Pyrimidine deoxyribonucleotide biosynthesis, UDP => dTTP (module M00938, complete in this genome):
Step 1: UDP <=> dUDP. Reaction R02018 (HCH_04895, HCH_06929, HCH_06928), as in step 7 of module M00053.
Step 2: dUDP <=> dUTP. Reaction R02331 (ndk), as in step 8 of module M00053.
Step 3: dUTP => dUMP. dUTP + H2O <=> dUMP + Diphosphate (R02100, EC 3.6.1.23). Catalysed by dUTP diphosphatase: dut (HCH_01022).
Step 4: dUMP => dTMP. dUMP + 5,10-Methylenetetrahydrofolate <=> Dihydrofolate + dTMP (R02101, EC 2.1.1.45). Catalysed by thymidylate synthase: thiA (HCH_05857).
Step 5: dTMP => dTDP. ATP + dTMP <=> ADP + dTDP (R02094, EC 2.7.4.9). Catalysed by dTMP kinase: tmk (HCH_02148).
Step 6: dTDP <=> dTTP. ATP + dTDP <=> ADP + dTTP (R02093, EC 2.7.4.6). Catalysed by nucleoside-diphosphate kinase: ndk.

Guanine ribonucleotide biosynthesis, IMP => GDP,GTP (module M00050, complete in this genome):
Step 1: IMP => Xanthosine 5'-phosphate. IMP + NAD+ + H2O <=> Xanthosine 5'-phosphate + NADH + H+ (R01130, EC 1.1.1.205). Catalysed by IMP dehydrogenase: guaB (HCH_04943).
Step 2: Xanthosine 5'-phosphate => GMP. ATP + Xanthosine 5'-phosphate + Ammonia <=> AMP + Diphosphate + GMP (R01230, EC 6.3.5.2). Catalysed by GMP synthase (glutamine-hydrolysing): guaA (HCH_04533), HCH_04942. Alternatively: ATP + Xanthosine 5'-phosphate + L-Glutamine + H2O <=> AMP + Diphosphate + GMP + L-Glutamate (R01231, EC 6.3.5.2). Catalysed by GMP synthase (glutamine-hydrolysing): guaA, HCH_04942.
Step 3: GMP <=> GDP. ATP + GMP <=> ADP + GDP (R00332, EC 2.7.4.8). Catalysed by guanylate kinase: HCH_06315.
Step 4: GDP <=> GTP. ATP + GDP <=> ADP + GTP (R00330, EC 2.7.4.6). Catalysed by nucleoside-diphosphate kinase: ndk.

Pyrimidine ribonucleotide biosynthesis, UMP => UDP/UTP,CDP/CTP (module M00052, complete in this genome):
Step 1: UMP <=> UDP. ATP + UMP <=> ADP + UDP (R00158, EC 2.7.4.22). Catalysed by uridylate kinase: pyrH (HCH_05251).
Step 2: UDP <=> UTP. ATP + UDP <=> ADP + UTP (R00156, EC 2.7.4.6). Catalysed by nucleoside-diphosphate kinase: ndk.
Step 3: UTP => CTP. ATP + UTP + Ammonia <=> ADP + Orthophosphate + CTP (R00571, EC 6.3.4.2). Catalysed by CTP synthase: pyrG (HCH_01865). Alternatively: ATP + UTP + L-Glutamine + H2O <=> ADP + Orthophosphate + CTP + L-Glutamate (R00573, EC 6.3.4.2). Catalysed by CTP synthase: pyrG.
Step 4: CTP <=> CDP. ATP + CDP <=> ADP + CTP (R00570, EC 2.7.4.6). Catalysed by nucleoside-diphosphate kinase: ndk.

Adenine ribonucleotide degradation, AMP => Urate (module M00958, complete in this genome):
Step 1: AMP => IMP. Reaction R00181. No gene is listed for this step.
Step 2: IMP => Inosine. IMP + H2O <=> Inosine + Orthophosphate (R01126, EC 3.1.3.5, 3.1.3.-). Catalysed by 5'/3'-nucleotidase: surE (HCH_01872); 5'-nucleotidase / UDP-sugar diphosphatase: HCH_00409, HCH_02315; GMP/IMP 5'-nucleotidase: HCH_00564.
Step 3: From the substrate of step 1: AMP => Adenosine. AMP + H2O <=> Adenosine + Orthophosphate (R00183, EC 3.1.3.5). Catalysed by 5'/3'-nucleotidase: surE; 5'-nucleotidase / UDP-sugar diphosphatase: HCH_00409, HCH_02315.
Step 4: Adenosine => Inosine. Adenosine + H2O <=> Inosine + Ammonia (R01560, EC 3.5.4.4). Catalysed by purine-nucleoside/S-methyl-5'-thioadenosine phosphorylase / adenosine deaminase: HCH_05919.
Step 5: Inosine <=> Hypoxanthine. Inosine + Orthophosphate <=> Hypoxanthine + alpha-D-Ribose 1-phosphate (R01863, EC 2.4.2.1). Catalysed by purine-nucleoside phosphorylase: deoD (HCH_03076); purine-nucleoside/S-methyl-5'-thioadenosine phosphorylase / adenosine deaminase: HCH_05919; purine/pyrimidine-nucleoside phosphorylase: HCH_05068.
Step 6: Hypoxanthine => Xanthine. Hypoxanthine + NAD+ + H2O <=> Xanthine + NADH + H+ (R01768, EC 1.17.1.4). Catalysed by xanthine dehydrogenase small subunit: xdhA (HCH_01099); xanthine dehydrogenase large subunit: xdhB (HCH_01098).
Step 7: Xanthine => Urate. Xanthine + NAD+ + H2O <=> Urate + NADH + H+ (R02103, EC 1.17.1.4). Catalysed by xanthine dehydrogenase small subunit: xdhA; xanthine dehydrogenase large subunit: xdhB.

Adenine ribonucleotide biosynthesis, IMP => ADP,ATP (module M00049, complete in this genome):
Step 1: IMP => N6-(1,2-Dicarboxyethyl)-AMP. GTP + IMP + L-Aspartate <=> GDP + Orthophosphate + N6-(1,2-Dicarboxyethyl)-AMP (R01135, EC 6.3.4.4). Catalysed by adenylosuccinate synthase: purA (HCH_05377).
Step 2: N6-(1,2-Dicarboxyethyl)-AMP => AMP. N6-(1,2-Dicarboxyethyl)-AMP <=> Fumarate + AMP (R01083, EC 4.3.2.2). Catalysed by adenylosuccinate lyase: purB (HCH_02331).
Step 3: AMP <=> ADP. ATP + AMP <=> 2 ADP (R00127, EC 2.7.4.3). Catalysed by adenylate kinase: HCH_01814.
Step 4: ADP <=> ATP. ATP + NDP <=> ADP + Nucleoside triphosphate (R00331, EC 2.7.4.6). Catalysed by nucleoside-diphosphate kinase: ndk.

Guanine ribonucleotide degradation, GMP => Urate (module M00959, complete in this genome):
Step 1: GMP => Guanosine. GMP + H2O <=> Guanosine + Orthophosphate (R01227, EC 3.1.3.5, 3.1.3.-). Catalysed by 5'/3'-nucleotidase: surE; 5'-nucleotidase / UDP-sugar diphosphatase: HCH_00409, HCH_02315; GMP/IMP 5'-nucleotidase: HCH_00564.
Step 2: Guanosine <=> Guanine. Guanosine + Orthophosphate <=> Guanine + alpha-D-Ribose 1-phosphate (R02147, EC 2.4.2.1). Catalysed by purine-nucleoside phosphorylase: deoD; purine-nucleoside/S-methyl-5'-thioadenosine phosphorylase / adenosine deaminase: HCH_05919; purine/pyrimidine-nucleoside phosphorylase: HCH_05068.
Step 3: Guanine => Xanthine. Guanine + H2O <=> Xanthine + Ammonia (R01676, EC 3.5.4.3). Catalysed by guanine deaminase: HCH_01091.
Step 4: Xanthine => Urate. Reaction R02103 (xdhA, xdhB), as in step 7 of module M00958.

Further reactions:
* AMP => Adenine. AMP + H2O <=> Adenine + D-Ribose 5-phosphate (R00182, EC 3.2.2.4). Catalysed by pyrimidine/purine-5'-nucleotide nucleosidase: HCH_00651.
* Adenine => Hypoxanthine. Adenine + H2O <=> Hypoxanthine + Ammonia (R01244, EC 3.5.4.2). Catalysed by adenine deaminase: add (HCH_01503).
* Hypoxanthine => IMP. IMP + Diphosphate <=> Hypoxanthine + 5-Phospho-alpha-D-ribose 1-diphosphate (R01132, EC 2.4.2.8). Catalysed by hypoxanthine phosphoribosyltransferase: HCH_00775.
* dGTP => Deoxyguanosine. dGTP + H2O <=> Deoxyguanosine + Triphosphate (R01856, EC 3.1.5.1). Catalysed by dGTPase: HCH_06393.
* dGMP => Deoxyguanosine. dGMP + H2O <=> Deoxyguanosine + Orthophosphate (R01968, EC 3.1.3.5, 3.1.3.89). Catalysed by 5'/3'-nucleotidase: surE; 5'-deoxynucleotidase: HCH_03679; 5'-nucleotidase / UDP-sugar diphosphatase: HCH_00409, HCH_02315.
* Deoxyguanosine <=> Guanine. Deoxyguanosine + Orthophosphate <=> Guanine + 2-Deoxy-D-ribose 1-phosphate (R01969, EC 2.4.2.1). Catalysed by purine-nucleoside phosphorylase: deoD.
* Guanine => GMP. GMP + Diphosphate <=> Guanine + 5-Phospho-alpha-D-ribose 1-diphosphate (R01229, EC 2.4.2.22, 2.4.2.8). Catalysed by hypoxanthine phosphoribosyltransferase: HCH_00775; xanthine phosphoribosyltransferase: HCH_01089.
* dGMP <=> dGDP. ATP + dGMP <=> ADP + dGDP (R02090, EC 2.7.4.8). Catalysed by guanylate kinase: HCH_06315.
* CMP => Cytosine. CMP + H2O <=> Cytosine + D-Ribose 5-phosphate (R00510, EC 3.2.2.10). Catalysed by pyrimidine/purine-5'-nucleotide nucleosidase: HCH_00651.
* Cytosine => Uracil. Cytosine + H2O <=> Uracil + Ammonia (R00974, EC 3.5.4.1). Catalysed by cytosine/creatinine deaminase: HCH_05147.
* Uracil => UMP. UMP + Diphosphate <=> Uracil + 5-Phospho-alpha-D-ribose 1-diphosphate (R00966, EC 2.4.2.9). Catalysed by uracil phosphoribosyltransferase: upp (HCH_01088); pyrimidine operon attenuation protein / uracil phosphoribosyltransferase: HCH_00552.
* UMP => Uridine. UMP + H2O <=> Uridine + Orthophosphate (R00963, EC 3.1.3.5). Catalysed by 5'/3'-nucleotidase: surE; 5'-nucleotidase / UDP-sugar diphosphatase: HCH_00409, HCH_02315.
* Uridine => UMP. ATP + Uridine <=> ADP + UMP (R00964, EC 2.7.1.48). Catalysed by uridine kinase: udk (HCH_00098).
* UMP => Uracil. UMP + H2O <=> Uracil + D-Ribose 5-phosphate (R12955, EC 3.2.2.10). Catalysed by pyrimidine/purine-5'-nucleotide nucleosidase: HCH_00651.
* Uridine => UMP. GTP + Uridine <=> GDP + UMP (R00968, EC 2.7.1.48). Catalysed by uridine kinase: udk.
* Uridine <=> Uracil. Uridine + Orthophosphate <=> Uracil + alpha-D-Ribose 1-phosphate (R01876, EC 2.4.2.2). Catalysed by purine/pyrimidine-nucleoside phosphorylase: HCH_05068.
* CMP => Cytidine. CMP + H2O <=> Cytidine + Orthophosphate (R00511, EC 3.1.3.5). Catalysed by 5'/3'-nucleotidase: surE; 5'-nucleotidase / UDP-sugar diphosphatase: HCH_00409, HCH_02315.
* Cytidine => CMP. ATP + Cytidine <=> ADP + CMP (R00513, EC 2.7.1.48). Catalysed by uridine kinase: udk.
* CMP <=> CDP. ATP + CMP <=> ADP + CDP (R00512, EC 2.7.4.25). Catalysed by CMP/dCMP kinase: cmk (HCH_04979).
* Cytidine => CMP. GTP + Cytidine <=> GDP + CMP (R00517, EC 2.7.1.48). Catalysed by uridine kinase: udk.
* Cytidine <=> Cytosine. Cytidine + Orthophosphate <=> Cytosine + alpha-D-Ribose 1-phosphate (R02296, EC 2.4.2.2). Catalysed by purine/pyrimidine-nucleoside phosphorylase: HCH_05068.
* dUMP => dUDP. ATP + dUMP <=> ADP + dUDP (R02098, EC 2.7.4.9). Catalysed by dTMP kinase: tmk.
* dUMP => Deoxyuridine. dUMP + H2O <=> Deoxyuridine + Orthophosphate (R02102, EC 3.1.3.5, 3.1.3.89). Catalysed by 5'/3'-nucleotidase: surE; 5'-deoxynucleotidase: HCH_03679; 5'-nucleotidase / UDP-sugar diphosphatase: HCH_00409, HCH_02315.
* dCMP => Deoxycytidine. dCMP + H2O <=> Deoxycytidine + Orthophosphate (R01664, EC 3.1.3.5, 3.1.3.89). Catalysed by 5'/3'-nucleotidase: surE; 5'-deoxynucleotidase: HCH_03679; 5'-nucleotidase / UDP-sugar diphosphatase: HCH_00409, HCH_02315.
* dCMP <=> dCDP. ATP + dCMP <=> ADP + dCDP (R01665, EC 2.7.4.25). Catalysed by CMP/dCMP kinase: cmk.
* dCTP => dUTP. dCTP + H2O <=> dUTP + Ammonia (R02325, EC 3.5.4.13). Catalysed by dCTP deaminase: dcd (HCH_01900).
* dTMP => Thymidine. dTMP + H2O <=> Thymidine + Orthophosphate (R01569, EC 3.1.3.5, 3.1.3.89). Catalysed by 5'/3'-nucleotidase: surE; 5'-deoxynucleotidase: HCH_03679; 5'-nucleotidase / UDP-sugar diphosphatase: HCH_00409, HCH_02315.
* dTMP => Thymine. dTMP + H2O <=> Thymine + 2-Deoxy-D-ribose 1-phosphate (R12956, EC 3.2.2.10). Catalysed by pyrimidine/purine-5'-nucleotide nucleosidase: HCH_00651.
* Thymidine <=> Thymine. Thymidine + Orthophosphate <=> Thymine + 2-Deoxy-D-ribose 1-phosphate (R01570, EC 2.4.2.2, 2.4.2.4). Catalysed by thymidine phosphorylase: deoA (HCH_01516); purine/pyrimidine-nucleoside phosphorylase: HCH_05068.
* dTTP => dTMP. dTTP + H2O <=> dTMP + Diphosphate (R11323, EC 3.6.1.9, 3.6.1.-). Catalysed by nucleoside triphosphate diphosphatase: HCH_01808; nucleoside triphosphate pyrophosphatase: maf2 (HCH_05331).
* Adenosine <=> Adenine. Adenosine + Orthophosphate <=> Adenine + alpha-D-Ribose 1-phosphate (R01561, EC 2.4.2.1). Catalysed by purine-nucleoside phosphorylase: deoD; purine-nucleoside/S-methyl-5'-thioadenosine phosphorylase / adenosine deaminase: HCH_05919; purine/pyrimidine-nucleoside phosphorylase: HCH_05068.
* Xanthine => Xanthosine 5'-phosphate. Xanthosine 5'-phosphate + Diphosphate <=> Xanthine + 5-Phospho-alpha-D-ribose 1-diphosphate (R02142, EC 2.4.2.22, 2.4.2.8). Catalysed by hypoxanthine phosphoribosyltransferase: HCH_00775; xanthine phosphoribosyltransferase: HCH_01089.
* Xanthosine 5'-phosphate => Xanthosine. Xanthosine 5'-phosphate + H2O <=> Xanthosine + Orthophosphate (R02719, EC 3.1.3.5). Catalysed by 5'/3'-nucleotidase: surE; 5'-nucleotidase / UDP-sugar diphosphatase: HCH_00409, HCH_02315.
* Xanthosine <=> Xanthine. Xanthosine + Orthophosphate <=> Xanthine + alpha-D-Ribose 1-phosphate (R02297, EC 2.4.2.1). Catalysed by purine-nucleoside phosphorylase: deoD; purine/pyrimidine-nucleoside phosphorylase: HCH_05068.
* ATP => AMP. ATP + H2O <=> AMP + Diphosphate (R00087, EC 3.6.1.9). Catalysed by nucleoside triphosphate diphosphatase: HCH_01808.
* GTP => GMP. GTP + H2O <=> GMP + Diphosphate (R00426, EC 3.6.1.9). Catalysed by nucleoside triphosphate diphosphatase: HCH_01808.
* UTP => UMP. UTP + H2O <=> UMP + Diphosphate (R00662, EC 3.6.1.9, 3.6.1.-). Catalysed by nucleoside triphosphate diphosphatase: HCH_01808; nucleoside triphosphate pyrophosphatase: maf2.
* CTP => CMP. CTP + H2O <=> CMP + Diphosphate (R00515, EC 3.6.1.9, 3.6.1.-). Catalysed by nucleoside triphosphate diphosphatase: HCH_01808; nucleoside triphosphate pyrophosphatase: maf2.
* XTP => Xanthosine 5'-phosphate. XTP + H2O <=> Xanthosine 5'-phosphate + Diphosphate (R02720, EC 3.6.1.66). Catalysed by XTP/dITP diphosphohydrolase: rdgB (HCH_06362).
* dIDP <=> dITP. ATP + dIDP <=> ADP + dITP (R03530, EC 2.7.4.6). Catalysed by nucleoside-diphosphate kinase: ndk.
* dITP => 2'-Deoxyinosine 5'-phosphate. dITP + H2O <=> 2'-Deoxyinosine 5'-phosphate + Diphosphate (R03531, EC 3.6.1.66). Catalysed by XTP/dITP diphosphohydrolase: rdgB.
* 2'-Deoxyinosine 5'-phosphate => Deoxyinosine. 2'-Deoxyinosine 5'-phosphate + H2O <=> Deoxyinosine + Orthophosphate (R12958, EC 3.1.3.5, 3.1.3.89). Catalysed by 5'/3'-nucleotidase: surE; 5'-deoxynucleotidase: HCH_03679; 5'-nucleotidase / UDP-sugar diphosphatase: HCH_00409, HCH_02315.
* Deoxyinosine <=> Hypoxanthine. Deoxyinosine + Orthophosphate <=> Hypoxanthine + 2-Deoxy-D-ribose 1-phosphate (R02748, EC 2.4.2.1). Catalysed by purine-nucleoside phosphorylase: deoD.
* XTP => XDP. XTP + H2O <=> XDP + Orthophosphate (R12589, EC 3.6.1.73). Catalysed by inosine/xanthosine triphosphatase: HCH_00446.
* ITP => IDP. ITP + H2O <=> IDP + Orthophosphate (R00719, EC 3.6.1.73). Catalysed by inosine/xanthosine triphosphatase: HCH_00446.
* IDP <=> ITP. ATP + IDP <=> ADP + ITP (R00722, EC 2.7.4.6). Catalysed by nucleoside-diphosphate kinase: ndk.
* dAMP <=> dADP. ATP + dAMP <=> ADP + dADP (R01547, EC 2.7.4.3). Catalysed by adenylate kinase: HCH_01814.
* dAMP => Deoxyadenosine. dAMP + H2O <=> Deoxyadenosine + Orthophosphate (R02088, EC 3.1.3.5, 3.1.3.89). Catalysed by 5'/3'-nucleotidase: surE; 5'-deoxynucleotidase: HCH_03679; 5'-nucleotidase / UDP-sugar diphosphatase: HCH_00409, HCH_02315.
* Deoxyadenosine <=> Adenine. Deoxyadenosine + Orthophosphate <=> Adenine + 2-Deoxy-D-ribose 1-phosphate (R02557, EC 2.4.2.1). Catalysed by purine-nucleoside phosphorylase: deoD.

Modules complete in this genome:
* Adenine ribonucleotide biosynthesis, IMP => ADP,ATP (M00049)
* Guanine ribonucleotide biosynthesis, IMP => GDP,GTP (M00050)
* Pyrimidine ribonucleotide biosynthesis, UMP => UDP/UTP,CDP/CTP (M00052)
* Deoxyribonucleotide biosynthesis, ADP/GDP/CDP/UDP => dATP/dGTP/dCTP/dUTP (M00053)
* Pyrimidine deoxyribonucleotide biosynthesis, UDP => dTTP (M00938)
* Guanine ribonucleotide degradation, GMP => Urate (M00959)
* Adenine ribonucleotide degradation, AMP => Urate (M00958)
